One subsystem of GCF_000008545.1_ASM854v1 (knightmare0227/DuoMet), a genome-scale metabolic model of an organism or community that the file does not name: 9 reactions and 9 genes.
The model file names no subsystems; reactions are grouped by the subsystem or pathway that their identifiers have in BiGG, VMH, KEGG or MetaCyc, so a group may be only a fragment of its pathway.

- 3-Sulfino-L-alanine + 2-Oxoglutarate + H+ <-> 3-Sulfinopyruvate + L-Glutamate in the cytosol. 3-sulfino-alanine transaminase (irreversible) (EC 2.6.1.1), encoded by NP_229060.1 or NP_229498.1.
- Cys Gly + H2O -> L-Cysteine + Glycine in the cytosol. Alanyl aminopeptidase (cys-gly) (EC 3.4.11.1, 3.4.11.2, 3.4.11.23, 3.4.13.-, 3.4.13.18), encoded by NP_227858.1 or NP_229278.1.
- L-Cysteine + H2O -> Hydrogen sulfide + Ammonium + Pyruvate in the cytosol. Cysteine Desulfhydrase (EC 4.4.1.1, 4.4.1.28, 4.4.1.8), encoded by NP_228040.1.
- O-Acetyl-L-serine + Hydrogen sulfide -> Acetate + L-Cysteine + H+ in the cytosol. Cysteine synthase (EC 2.5.1.47, 2.5.1.65), encoded by NP_228474.1 or NP_228690.1.
- 2-Oxoglutarate + L-Cysteine -> L-Glutamate + Mercaptopyruvate in the cytosol. Cysteine transaminase (EC 2.6.1.1, 2.6.1.3), encoded by NP_229060.1 or NP_229498.1.
- 3-Sulfino-L-alanine + 2-Oxoglutarate + H+ -> 3-Sulfinopyruvate + L-Glutamate in the cytosol. ASPA2, no gene assigned.
- D-Cysteine + H2O -> Hydrogen sulfide + Ammonium + Pyruvate in the cytosol. D-cysteine desulfhydrase (EC 4.4.1.15), encoded by NP_228040.1.
- Glutaredoxin (reduced) + 3'-Phosphoadenylyl sulfate -> Glutaredoxin (oxidized) + 2 H+ + Adenosine 3',5'-bisphosphate + Sulfite in the cytosol. Phosphoadenylyl-sulfate reductase (glutaredoxin) (EC 1.8.4.8), encoded by NP_228837.1.
- Acetyl-CoA + L-Serine <-> O-Acetyl-L-serine + CoA in the cytosol. Serine O-acetyltransferase (EC 2.3.1.30), encoded by NP_228475.1.

Genes: NP_229060.1, NP_229498.1, NP_227858.1, NP_229278.1, NP_228040.1, NP_228474.1, NP_228690.1, NP_228837.1, NP_228475.1

Subsystem: Cysteine Metabolism